Anthocyanin biosynthesis in Lactiplantibacillus plantarum
Subsystem of Lactobacillus plantarum strain 8 RA-3 (Tjmoutinho/Lactobacillus), a genome-scale metabolic model of Lactiplantibacillus plantarum. It holds 6 reactions and 1 gene.
The model file names no subsystems; reactions are grouped by the subsystem or pathway that their identifiers have in BiGG, VMH, KEGG or MetaCyc, so a group may be only a fragment of its pathway.

1. hydroxycinnamoyl-CoA:anthocyanidin 3,5-diglucoside 5-O-glucoside-6'''-O-hydroxycinnamoyltransferase (rxn07670_c), EC 2.3.1.153
   4-Coumaroyl-CoA + Pelargonin <=> CoA + Pelargonidin 3-O-beta-D-glucoside 5-O-(6-coumaroyl-beta-D-glucoside)  (cytosol)
   Genes: 1590_._172_._peg_._1694

2. hydroxycinnamoyl-CoA:anthocyanidin 3,5-diglucoside 5-O-glucoside-6'''-O-hydroxycinnamoyltransferase (rxn07721_c), EC 2.3.1.153
   Caffeoyl-CoA + Cyanin <=> CoA + Cyanidin 3-glucoside 5-caffeoylglucoside  (cytosol)
   Genes: 1590_._172_._peg_._1694

3. hydroxycinnamoyl-CoA:anthocyanidin 3,5-diglucoside 5-O-glucoside-6'''-O-hydroxycinnamoyltransferase (rxn07734_c), EC 2.3.1.153
   Caffeoyl-CoA + Delphin <=> CoA + Delphinidin 3-glucoside 5-caffoyl-glucoside  (cytosol)
   Genes: 1590_._172_._peg_._1694

4. hydroxycinnamoyl-CoA:anthocyanidin 3,5-diglucoside 5-O-glucoside-6'''-O-hydroxycinnamoyltransferase (rxn07673_c), EC 2.3.1.153
   4-Coumaroyl-CoA + Delphin <=> CoA + Delphinidin 3-O-beta-D-glucoside 5-O-(6-coumaroyl-beta-D-glucoside)  (cytosol)
   Genes: 1590_._172_._peg_._1694

5. hydroxycinnamoyl-CoA:anthocyanidin 3,5-diglucoside 5-O-glucoside-6'''-O-hydroxycinnamoyltransferase (rxn07720_c), EC 2.3.1.153
   Caffeoyl-CoA + Pelargonin <=> CoA + Pelargonidin 3-glucoside 5-caffeoylglucoside  (cytosol)
   Genes: 1590_._172_._peg_._1694

6. hydroxycinnamoyl-CoA:anthocyanidin 3,5-diglucoside 5-O-glucoside-6'''-O-hydroxycinnamoyltransferase (rxn07672_c), EC 2.3.1.153
   4-Coumaroyl-CoA + Cyanin <=> CoA + Cyanidin 3-O-beta-D-glucoside 5-O-(6-coumaroyl-beta-D-glucoside)  (cytosol)
   Genes: 1590_._172_._peg_._1694